One subsystem of AGORA2 Bacillus cereus MSX D12, a genome-scale metabolic model of Bacillus cereus MSX D12, version 2.01: 18 reactions and 21 genes.

1. 1-deoxy-D-xylulose 5-phosphate synthase, EC 4.1.3.37
   Glyceraldehyde 3-phosphate + H+ + Pyruvate → CO2 + 1-deoxy-D-xylulose 5-phosphate  (cytosol)
   Genes: 1053222.3.1379.peg
   MetaNetX MNXR55306

2. 1-deoxy-D-xylulose reductoisomerase, reversible, EC 1.1.1.267
   1-deoxy-D-xylulose 5-phosphate + H+ + NADPH ⇌ 2-C-methyl-D-erythritol 4-phosphate + NADP+  (cytosol)
   Genes: (II9_RS11765 or II9_RS09300) or (WP_000790366.1 or WP_000241812.1)
   MetaNetX MNXR1818

3. 2-C-methyl-D-erythritol 4-phosphate cytidylyltransferase, EC 2.7.7.60
   2-C-methyl-D-erythritol 4-phosphate + CTP + H+ → 4-(cytidine 5-diphospho)-2-C-methyl-D-erythritol + Diphosphate  (cytosol)
   Genes: WP_000288304.1 or II9_RS27190
   MetaNetX MNXR69431

4. 4-(cytidine 5-diphospho)-2-C-methyl-D-erythritol kinase, EC 2.7.1.148
   4-(cytidine 5-diphospho)-2-C-methyl-D-erythritol + ATP → 2-phospho-4-(cytidine 5-diphospho)-2-C-methyl-D-erythritol + ADP + H+  (cytosol)
   Genes: II9_RS00190
   MetaNetX MNXR1102

5. 2-C-methyl-D-erythritol 2,4-cyclodiphosphate synthase, EC 4.6.1.12
   2-phospho-4-(cytidine 5-diphospho)-2-C-methyl-D-erythritol → 2-C-methyl-D-erythritol 2,4-cyclodiphosphate + CMP  (cytosol)
   Genes: WP_000488386.1 or II9_RS27185
   MetaNetX MNXR3474

6. 2C-methyl-D-erythritol 2,4 cyclodiphosphate dehydratase, EC 1.17.7.1
   2-C-methyl-D-erythritol 2,4-cyclodiphosphate + NADH → 1-hydroxy-2-methyl-2-(E)-butenyl 4-diphosphate + H2O + NAD+  (cytosol)
   Genes: II9_RS06575
   MetaNetX MNXR55700

7. 1-hydroxy-2-methyl-2-(E)-butenyl 4-diphosphate reductase (dmpp), EC 1.17.1.2
   1-hydroxy-2-methyl-2-(E)-butenyl 4-diphosphate + H+ + NADH → Dimethylallyl diphosphate + H2O + NAD+  (cytosol)
   Genes: II9_RS06530 or WP_000706669.1
   MetaNetX MNXR68731

8. 4-hydroxy-3-methylbut-2-enyl diphosphate reductase (NADP), reversible, EC 1.17.1.2
   1-hydroxy-2-methyl-2-(E)-butenyl 4-diphosphate + H+ + NADPH ⇌ Dimethylallyl diphosphate + H2O + NADP+  (cytosol)
   Genes: II9_RS06530 or WP_000706669.1
   MetaNetX MNXR71767

9. dimethylallyl-diphosphate:leachianone-G 2-dimethylallyltransferase
   Dimethylallyl diphosphate + Leachianone G ⇌ Diphosphate + Sophoraflavanone G  (cytosol)
   Genes: II9_RS09900

10. dimethylallyl-diphosphate:naringenin 8-dimethylallyltransferase
   Dimethylallyl diphosphate + Naringenin ⇌ Flavaprenin + Diphosphate  (cytosol)
   Genes: II9_RS03545 or WP_000536360.1 or II9_RS12630

11. 1-hydroxy-2-methyl-2-(E)-butenyl 4-diphosphate reductase (ipdp), EC 1.17.1.2
   1-hydroxy-2-methyl-2-(E)-butenyl 4-diphosphate + H+ + NADH → H2O + Isopentenyl diphosphate + NAD+  (cytosol)
   Genes: WP_000706669.1 or II9_RS06530
   MetaNetX MNXR55660

12. geranylgeranyltranstransferase, EC 2.5.1.81
   2-trans,6-trans,10-trans-geranylgeranyl diphosphate(3-) + Isopentenyl diphosphate → all-trans-Pentaprenyl diphosphate + Diphosphate  (cytosol)
   Genes: (II9_RS19815 or WP_000776082.1) or II9_RS19825
   MetaNetX MNXR71442

13. trans-pentaprenyltranstransferase, EC 2.5.1.90
   Isopentenyl diphosphate + all-trans-Pentaprenyl diphosphate → all-trans-Hexaprenyl diphosphate + Diphosphate  (cytosol)
   Genes: (II9_RS19815 or WP_000776082.1) or II9_RS19825
   MetaNetX MNXR74519

14. trans-hexaprenyltranstransferase, EC 2.5.1.30
   all-trans-Hexaprenyl diphosphate + Isopentenyl diphosphate → all-trans-Heptaprenyl diphosphate + Diphosphate  (cytosol)
   Genes: II9_RS19825 and (II9_RS19815 or WP_000776082.1)
   MetaNetX MNXR69238

15. all-trans-Heptaprenyltransferase, EC 2.5.1.90
   all-trans-Heptaprenyl diphosphate + Isopentenyl diphosphate → all-trans-Octaprenyl diphosphate + Diphosphate  (cytosol)
   MetaNetX MNXR74518

16. prenyl transferase, EC 2.5.1.30
   Farnesyl diphosphate + 4 Isopentenyl diphosphate → all-trans-Heptaprenyl diphosphate + 4 Diphosphate  (cytosol)

17. isopentenyl-diphosphateNAD(P)+ oxidoreductase, EC 1.17.1.2
   1-hydroxy-2-methyl-2-(E)-butenyl 4-diphosphate + H+ + NADPH → H2O + Isopentenyl diphosphate + NADP+  (cytosol)
   Genes: WP_000706669.1 or II9_RS06530
   MetaNetX MNXR57060

18. S-prenyl-L-cysteine:oxygen oxidoreductase
   H2O + O2 + Prenyl-L-cysteine → L-cysteine + Hydrogen peroxide + Prenal  (cytosol)
   Genes: WP_001291899.1

Subsystem: Terpenoid backbone biosynthesis